Path2Models BMID000000142068: Phenylalanine metabolism
Organism: Chlamydia trachomatis L2b/Ams1
1 reaction and 1 gene.
The model assigns no subsystems; reactions are grouped by the KEGG pathway of their KEGG reaction, so a group may be only a fragment of its pathway. Arrows are two-way because the pipeline did not curate directions.

- 2-oxoglutarate + L-phenylalanine <-> keto-phenylpyruvate + L-glutamate in the intracellular. L-Phenylalanine:2-oxoglutarate aminotransferase (EC 2.6.1.1, 2.6.1.24, 2.6.1.42, 2.6.1.5, 2.6.1.57, 2.6.1.58, 2.6.1.60, 2.6.1.7, 2.6.1.9), encoded by MetaCyc_GJU4_672_MONOMER.